Arginine and proline metabolism in an organism or community that the file does not name
Subsystem of SRR9220221.asm1 (Gibbons-Lab/2021_microbiome_course_data), a genome-scale metabolic model of an organism or community that the file does not name. It holds 58 reactions and 53 genes.
The model file names no subsystems; reactions are grouped by the subsystem or pathway that their identifiers have in BiGG, VMH, KEGG or MetaCyc, so a group may be only a fragment of its pathway.

- N2-Acetyl-L-ornithine + H2O => Acetate + Ornithine in the cytosol. Acetylornithine deacetylase (EC 3.5.1.14, 3.5.1.16), encoded by k141_234_81 or k141_6_62.
- Carbamoyl phosphate + Ornithine <=> L-Citrulline + H+ + Phosphate in the cytosol. Ornithine carbamoyltransferase (EC 2.1.3.3), encoded by k141_243_2.
- L-Aspartate + ATP + L-Citrulline => AMP + N(omega)-(L-Arginino)succinate + H+ + Diphosphate in the cytosol. Argininosuccinate synthase (EC 6.3.4.5), encoded by k141_6_65 or k141_72_50.
- N(omega)-(L-Arginino)succinate <=> L-Arginine + Fumarate in the cytosol. Argininosuccinate lyase (EC 4.3.2.1), encoded by k141_6_65 or k141_72_50.
- L-Arginine + H+ => Agmatine + CO2 in the cytosol. Arginine decarboxylase (EC 4.1.1.19), encoded by k141_28_14 or k141_81_56.
- Agmatine + H2O => Putrescine + Urea in the cytosol. Agmatinase (EC 3.5.3.11), encoded by k141_28_12.
- 2-Oxoglutarate + Putrescine => 4-Aminobutanal + L-Glutamate in the cytosol. Putrescine Transaminase (EC 2.6.1.29, 2.6.1.82), encoded by k141_156_6 or k141_53_5.
- 4-Aminobutanal + H2O + NAD+ => 4-Aminobutanoate + 2 H+ + NADH in the cytosol. Aminobutyraldehyde dehydrogenase (EC 1.2.1.-, 1.2.1.19, 1.2.1.3), encoded by k141_1_33 or k141_210_13 or k141_234_51.
- 4-Aminobutanoate + 2-Oxoglutarate => L-Glutamate + Succinic semialdehyde in the cytosol. 4-aminobutyrate transaminase (EC 2.6.1.19), encoded by k141_103_56 or k141_234_53 or k141_53_5.
- Acetyl-CoA + L-Glutamate => N-Acetyl-L-glutamate + CoA + H+ in the cytosol. N-acetylglutamate synthase (EC 2.3.1.1), encoded by k141_223_4 or k141_231_56.
- N-Acetyl-L-glutamate + ATP => N-Acetyl-L-glutamyl 5-phosphate + ADP in the cytosol. Acetylglutamate kinase (EC 2.7.2.8), encoded by k141_6_64.
- N-Acetyl-L-glutamate 5-semialdehyde + NADP+ + Phosphate <=> N-Acetyl-L-glutamyl 5-phosphate + H+ + NADPH in the cytosol. N-acetyl-g-glutamyl-phosphate reductase (EC 1.2.1.38), encoded by k141_6_63.
- N2-Acetyl-L-ornithine + 2-Oxoglutarate <=> N-Acetyl-L-glutamate 5-semialdehyde + L-Glutamate in the cytosol. Acetylornithine transaminase (EC 2.6.1.11), encoded by k141_103_56 or k141_145_22 or k141_156_6 or k141_234_53 or k141_53_5.
- N-Acetyl-L-glutamate 5-semialdehyde + H2O => Acetate + L-Glutamate 5-semialdehyde in the cytosol. N-acetylornithine deacetylase, encoded by k141_6_62.
- 2-Oxoglutarate + Ornithine <=> L-Glutamate 5-semialdehyde + L-Glutamate in the cytosol. Ornithine transaminase (EC 2.6.1.13), encoded by k141_103_56 or k141_145_22 or k141_156_6.
- ATP + L-Glutamate => ADP + L-Glutamate 5-phosphate in the cytosol. Glutamate 5-kinase (EC 2.7.2.11), encoded by k141_211_18 or k141_211_19.
- L-Glutamate 5-phosphate + H+ + NADPH => L-Glutamate 5-semialdehyde + NADP+ + Phosphate in the cytosol. Glutamate-5-semialdehyde dehydrogenase (EC 1.2.1.41), encoded by k141_211_18.
- L-Glutamate 5-phosphate + H+ + NADH => L-Glutamate 5-semialdehyde + NAD+ + Phosphate in the cytosol. Glutamate 5 semialdehyde dehydrogenase (EC 1.2.1.41), encoded by k141_211_18.
- 2-keto-4-methylthiobutyrate + L-Glutamate => 2-Oxoglutarate + L-Methionine in the cytosol. 2-keto-4-methylthiobutyrate transamination (EC 2.6.1.5, 2.6.1.57), encoded by k141_76_19.
- 2-Oxoglutarate + L erythro 4 Hydroxyglutamate => 4 Hydroxy 2 oxoglutarate + L-Glutamate in the cytosol. L erythro 4 Hydroxyglutamate2 oxoglutarate aminotransferase (EC 2.6.1.23), encoded by k141_109_103 or k141_11_20 or k141_174_27 or k141_1_28 or k141_217_75 or k141_76_19.
- 2-Oxoglutarate + N2-Succinyl-L-ornithine => L-Glutamate + N2-Succinyl-L-glutamate 5-semialdehyde in the cytosol. Succinylornithine transaminase (EC 2.6.1.81), encoded by k141_103_56 or k141_145_22.
- H2O + NAD+ + N2-Succinyl-L-glutamate 5-semialdehyde => 2 H+ + NADH + N2-Succinyl-L-glutamate in the cytosol. Succinylglutamic semialdehyde dehydrogenase (EC 1.2.1.71), encoded by k141_103_54.
- H2O + N2-Succinyl-L-glutamate => L-Glutamate + Succinate in the cytosol. Succinylglutamate desuccinylase (EC 3.5.1.96), encoded by k141_103_52.
- H2O + NAD+ + Succinic semialdehyde => 2 H+ + NADH + Succinate in the cytosol. Succinate-semialdehyde dehydrogenase (NAD) (EC 1.2.1.16, 1.2.1.24), encoded by k141_10_47 or k141_111_16 or k141_53_4 or k141_91_27.
- H2O + NADP+ + Succinic semialdehyde => 2 H+ + NADPH + Succinate in the cytosol. Succinate-semialdehyde dehydrogenase (NADP) (EC 1.2.1.16, 1.2.1.79), encoded by k141_10_47 or k141_111_16 or k141_113_12 or k141_53_4.
- S-Adenosylmethioninamine + Putrescine => 5-Methylthioadenosine + H+ + Spermidine in the cytosol. Spermidine synthase (EC 2.5.1.16), encoded by k141_220_16.
- 5-Methylthioadenosine + H2O => 5-Methylthio-D-ribose + Adenine in the cytosol. Methylthioadenosine nucleosidase (EC 3.2.2.16, 3.2.2.9), encoded by k141_21_26.
- 5-Methylthio-D-ribose + ATP => 5-Methylthio-5-deoxy-D-ribose 1-phosphate + ADP + H+ in the cytosol. 5-methylthioribose kinase (EC 2.7.1.100), no gene assigned.
- 5-Methylthio-5-deoxy-D-ribose 1-phosphate <=> 5-Methylthio-5-deoxy-D-ribulose 1-phosphate in the cytosol. 5-methylthioribose-1-phosphate isomerase (EC 5.3.1.23), no gene assigned.
- 5-Methylthio-5-deoxy-D-ribulose 1-phosphate => 2,3-diketo-5-methylthio-1-phosphopentane + H2O in the cytosol. 5-Methylthio-5-deoxy-D-ribulose 1-phosphate dehydratase (EC 4.2.1.109), no gene assigned.
- ATP + Reduced glutathione + Spermidine => ADP + Glutathionylspermidine + H+ + Phosphate in the cytosol. Glutathionylspermidine synthetase (EC 6.3.1.8, 6.3.1.9), encoded by k141_125_3.
- Glutathionylspermidine + H2O => Reduced glutathione + Spermidine in the cytosol. Glutathionylspermidine amidase (EC 3.5.1.-, 3.5.1.78), encoded by k141_125_3.
- L-Arginine <=> D-Arginine in the cytosol. Arginine racemase, encoded by k141_76_20.
- L-Arginine + Succinyl-CoA => CoA + H+ + N2-Succinyl-L-arginine in the cytosol. Arginine succinyltransferase (EC 2.3.1.109), encoded by k141_103_55.
- 2 H2O + 2 H+ + N2-Succinyl-L-arginine => CO2 + 2 Ammonium + N2-Succinyl-L-ornithine in the cytosol. Succinylarginine dihydrolase (EC 3.5.3.23), encoded by k141_103_53.
- L-Citrulline + H+ + Phosphate => Carbamoyl phosphate + Ornithine in the cytosol. Ornithine carbamoyltransferase  catabolic, encoded by k141_243_2.
- H+ + Ornithine => CO2 + Putrescine in the cytosol. Ornithine Decarboxylase (EC 4.1.1.17), encoded by k141_232_44 or k141_28_41.
- Ornithine <=> Ammonium + L-Proline in the cytosol. Ornithine cyclodeaminase (EC 4.3.1.12), no gene assigned.
- FAD + L-Proline => 1-Pyrroline-5-carboxylate + FADH2 + H+ in the cytosol. Proline dehydrogenase (EC 1.5.-.-, 1.5.99.8), encoded by k141_208_121.
- 1-Pyrroline-5-carboxylate + 2 H2O + NAD+ => L-Glutamate + H+ + NADH in the cytosol. 1-pyrroline-5-carboxylate dehydrogenase (EC 1.2.1.88, 1.5.1.12), encoded by k141_208_121.
- 1-Pyrroline-5-carboxylate + 2 H+ + NADPH => NADP+ + L-Proline in the cytosol. Pyrroline-5-carboxylate reductase (EC 1.5.1.2), encoded by k141_214_38.
- L-Proline + Ubiquinone-8 => 1-Pyrroline-5-carboxylate + H+ + Ubiquinol-8 in the cytosol. Proline dehydrogenase (q8), encoded by k141_208_121.
- 1-Pyrroline-5-carboxylate + 2 H+ + NADH => NAD+ + L-Proline in the cytosol. Pyrroline-5-carboxylate reductase(nadh) (EC 1.5.1.2, 1.5.99.8), encoded by k141_214_38.
- L-Proline <=> D-Proline + H+ in the cytosol. PROR, no gene assigned.
- S-Adenosyl-L-methionine + H+ => S-Adenosylmethioninamine + CO2 in the cytosol. Adenosylmethionine decarboxylase (EC 4.1.1.50), encoded by k141_220_17.
- H2O + L-Prolinylglycine => Glycine + L-Proline in the cytosol. Aminopeptidase (pro-gly), encoded by k141_11_24 or k141_211_24 or k141_240_2 or k141_243_8.
- L-Arginine + H+ => Agmatine + CO2 in the periplasm. Arginine decarboxylase (EC 4.1.1.19), encoded by k141_28_14.
- 2 ATP + L-Glutamine + H2O + Bicarbonate => 2 ADP + Carbamoyl phosphate + L-Glutamate + 2 H+ + Phosphate in the cytosol. Carbamoyl-phosphate synthase (glutamine-hydrolysing) (EC 6.3.5.5), encoded by k141_199_6 or k141_273_78 or k141_273_79 or (k141_273_78 and k141_273_79).
- 2-Oxoarginine + H+ => CO2 + 4-Guanidinobutanal in the cytosol. Oxoarginine decarboxylase (EC 4.1.1.75), no gene assigned.
- 4-Guanidinobutanal + H2O + NAD+ => 4 Guanidinobutanoate + 2 H+ + NADH in the cytosol. 4 Guanidinobutanoate (EC 1.2.1.54), encoded by k141_234_51.
- 4 Guanidinobutanoate + H2O => 4-Aminobutanoate + Urea in the cytosol. 4-Guanidinobutanoate amidinohydrolase (EC 3.5.3.7), encoded by k141_28_12.
- L 1 Pyrroline 3 hydroxy 5 carboxylate + 2 H+ + NADH => Trans 4 Hydroxy L proline + NAD+ in the cytosol. L hydroxyproline reductase  NAD (EC 1.5.1.12, 1.5.1.2), encoded by k141_214_38.
- L 1 Pyrroline 3 hydroxy 5 carboxylate + 2 H+ + NADPH <=> Trans 4 Hydroxy L proline + NADP+ in the cytosol. L hydroxyproline reductase  NADP (EC 1.5.1.12, 1.5.1.2), encoded by k141_214_38.
- Trans 4 Hydroxy L proline + NAD+ <=> L 1 Pyrroline 3 hydroxy 5 carboxylate + 2 H+ + NADH in the cytosol. Trans-4-Hydroxy-L-proline:NAD+ 5-oxidoreductase Arginine and proline metabolism EC:1.5.1.2 (EC 1.5.1.12), encoded by k141_208_121.
- L 1 Pyrroline 3 hydroxy 5 carboxylate + 2 H2O + NAD+ => L erythro 4 Hydroxyglutamate + H+ + NADH in the cytosol. L-1-pyrroline-3-hydroxy-5-carboxylate dehydrogenase (EC 1.2.1.88, 1.5.1.12), encoded by k141_208_121.
- L 1 Pyrroline 3 hydroxy 5 carboxylate + NADH + 2 H+ => Trans 4 Hydroxy L proline + NAD+ in the cytosol. PY5CCR, encoded by k141_214_38.
- L 1 Pyrroline 3 hydroxy 5 carboxylate + NADPH + 2 H+ => Trans 4 Hydroxy L proline + NADP+ in the cytosol. PY5CCR2, encoded by k141_214_38.
- L 1 Pyrroline 3 hydroxy 5 carboxylate + 2 H2O + NADP+ => L erythro 4 Hydroxyglutamate + H+ + NADPH in the cytosol. PY5CDHE, encoded by k141_208_121.

Genes: k141_103_56, k141_234_53, k141_53_5, k141_1_33, k141_210_13, k141_234_51, k141_6_64, k141_223_4, k141_231_56, k141_234_81, k141_6_62, k141_145_22, k141_156_6, k141_220_17, k141_28_12, k141_6_63, k141_11_24, k141_211_24, k141_240_2, k141_243_8, k141_28_14, k141_81_56, k141_76_20, k141_6_65, k141_72_50, k141_103_55, k141_199_6, k141_273_78, k141_273_79, k141_109_103, k141_11_20, k141_174_27, k141_1_28, k141_217_75, k141_76_19, k141_211_18, k141_211_19, k141_125_3, k141_214_38, k141_208_121, k141_21_26, k141_243_2, k141_232_44, k141_28_41, k141_103_53, k141_103_52, k141_103_54, k141_220_16, k141_10_47, k141_111_16, k141_53_4, k141_91_27, k141_113_12